2775506928_genes (wtscott31/megasphaera-mjr8396c-gem): vancomycin resistance II
Organism: Megasphaera sp. MJR8396C
5 reactions and 3 genes.

1. glutamine racemase, EC 5.1.1.10, 5.1.1.1
   L-Glutamine <-> D-Glutamine  (cytosol)
   Genes: 2776383064 or 2776383345 or 2776383406

2. serine racemase, EC 5.1.1.10, 5.1.1.1
   L-Serine <-> D-Serine  (cytosol)
   Genes: 2776383064 or 2776383345 or 2776383406

3. ornithine racemase, EC 5.1.1.10, 5.1.1.1
   Ornithine <-> D-Ornithine  (cytosol)
   Genes: 2776383064 or 2776383345 or 2776383406

4. 2-Amino-3-mercaptopropionic acid racemase, EC 5.1.1.10, 5.1.1.1
   L-Cysteine <-> D-Cysteine  (cytosol)
   Genes: 2776383064 or 2776383345 or 2776383406

5. amino-acid racemase, EC 5.1.1.10, 5.1.1.1
   L-Amino acid <-> D-Amino acid  (cytosol)
   Genes: 2776383064 or 2776383345 or 2776383406